Glycine, serine, alanine, and threonine metabolism in Escherichia coli p0305293 7
Subsystem of AGORA2 Escherichia coli p0305293 7, a genome-scale metabolic model of Escherichia coli p0305293 7, version 2.01. It holds 21 reactions and 26 genes.

1. Aminoacetone:Oxygen Oxidoreductase (Deaminating) (Flavin-Containing) (AACTOOR), EC 1.4.3.21, 1.4.3.4, 1.4.3.6
   ammonioacetone + H2O + O2 => Hydrogen peroxide + methylglyoxal + Ammonium  (cytosol)
   Genes: ECP03052937_RS09510

2. aspartate kinase, irreversible (ASPKi)
   L-aspartate + ATP => 4-Phospho-L-aspartate + ADP  (cytosol)
   Genes: 1116095.3.4598.peg or 1116095.3.4680.peg or 1116095.3.5181.peg

3. aspartate-semialdehyde dehydrogenase (ASAD), EC 1.2.1.11
   L-Aspartate 4-semialdehyde + NADP+ + phosphate <=> 4-Phospho-L-aspartate + H+ + NADPH  (cytosol)
   Genes: 1116095.3.2838_2.peg or 1116095.3.4043_2.peg

4. choline dehydrogenase (CHOLD), EC 1.1.1.-, 1.1.1.1
   Choline + NAD+ => betaine aldehyde + H+ + NADH  (cytosol)
   Genes: ECP03052937_RS03195

5. betaine-aldehyde dehydrogenase (BETALDHx), EC 1.2.1.8
   betaine aldehyde + H2O + NAD+ => glycine betaine + 2 H+ + NADH  (cytosol)
   Genes: ECP03052937_RS03200

6. betaine-aldehyde dehydrogenase (BETALDHy), EC 1.2.1.8
   betaine aldehyde + H2O + NADP+ => glycine betaine + 2 H+ + NADPH  (cytosol)
   Genes: ECP03052937_RS03200

7. homoserine dehydrogenase (NADH) (HSDx), EC 1.1.1.3
   L-homoserine + NAD+ <=> L-Aspartate 4-semialdehyde + H+ + NADH  (cytosol)
   Genes: 1116095.3.4598_1.peg or 1116095.3.5181_1.peg

8. homoserine dehydrogenase (NADPH) (HSDy), EC 1.1.1.3
   L-homoserine + NADP+ <=> L-Aspartate 4-semialdehyde + H+ + NADPH  (cytosol)
   Genes: 1116095.3.4598.peg or 1116095.3.5181.peg

9. homoserine kinase (HSK), EC 2.7.1.39
   ATP + L-homoserine => ADP + H+ + O-phosphonato-L-homoserine(2-)  (cytosol)
   Genes: 1116095.3.5182_6.peg

10. Threonine Synthase (THRS), EC 4.2.3.1
   H2O + O-phosphonato-L-homoserine(2-) => phosphate + L-threonine  (cytosol)
   Genes: 1116095.3.5183.peg

11. Threonine aldolase (THRAi)
   L-threonine => Acetaldehyde + Glycine  (cytosol)
   Genes: 1116095.3.1264.peg

12. glycine-cleavage complex (GCCa), EC 1.4.4.2
   Glycine + H+ + Lipoylprotein => S-Aminomethyldihydrolipoylprotein + CO2  (cytosol)
   Genes: ECP03052937_RS17430

13. glycine cleavage complex (GCCb), EC 2.1.2.10
   S-Aminomethyldihydrolipoylprotein + 5,6,7,8-Tetrahydrofolate => Dihydrolipolprotein + 5,10-Methylenetetrahydrofolate + Ammonium  (cytosol)
   Genes: ECP03052937_RS17440 and ECP03052937_RS17435

14. glycine-cleavage complex (GCCc), EC 1.8.1.4
   Dihydrolipolprotein + NAD+ => H+ + Lipoylprotein + NADH  (cytosol)
   Genes: ECP03052937_RS02265 or (ECP03052937_RS17435 and ECP03052937_RS17430) or unknown genes and ECP03052937_RS17435)

15. Glycine Hydroxymethyltransferase, Reversible (GHMT2r), EC 2.1.2.1
   L-serine + 5,6,7,8-Tetrahydrofolate <=> Glycine + H2O + 5,10-Methylenetetrahydrofolate  (cytosol)
   Genes: 1116095.3.3054.peg

16. glycine C-acetyltransferase (GLYAT), EC 2.3.1.29
   Acetyl-CoA + Glycine <=> L-2-amino-3-oxobutanoic acid + CoA  (cytosol)
   Genes: 1116095.3.3626_5.peg or 1116095.3.4258_4.peg

17. L-threonine dehydrogenase (THRD), EC 1.1.1.103
   NAD+ + L-threonine => L-2-amino-3-oxobutanoic acid + H+ + NADH  (cytosol)
   Genes: 1116095.3.4257.peg

18. L-Threonine Deaminase (THRD_L), EC 4.3.1.19
   L-threonine => 2-Oxobutanoate + Ammonium  (cytosol)
   Genes: 1116095.3.3770_2.peg or 1116095.3.4412_3.peg

19. Phosphoserine Transaminase (PSERT), EC 2.6.1.52
   3-phosphonatooxypyruvate(3-) + L-glutamate => 2-Oxoglutarate + O-Phospho-L-serine  (cytosol)
   Genes: 1116095.3.1302_2.peg

20. Phosphoserine Phosphatase (L-Serine) (PSP_L), EC 3.1.3.3
   H2O + O-Phospho-L-serine => phosphate + L-serine  (cytosol)
   Genes: 1116095.3.5161_4.peg

21. d_Serine deaminase (SERD_D), EC 4.3.1.18
   D-serine => Ammonium + Pyruvate  (cytosol)
   Genes: ECP03052937_RS14575